CoA synthesis in Bacillus atrophaeus C89
Subsystem of AGORA2 Bacillus atrophaeus C89, a genome-scale metabolic model of Bacillus atrophaeus C89, version 2.01. It holds 12 reactions and 13 genes.

reaction | equation | compartment | EC | gene rule | PMID
ACPS1: acyl-carrier protein synthase | apoprotein + CoA => acyl carrier protein + H+ + adenosine 3,5-bismonophosphate(4-) | cytosol | 2.7.8.7 | UY9_RS15580 | -
r0578: ATP:Pantothenate 4-Phosphotransferase | ATP + pantetheine <=> ADP + H+ + Pantetheine 4-phosphate | cytosol | 2.7.1.33 | 334727.3.3662_9.peg or 334727.3.651_7.peg | -
PTPAT: Phosphopantetheine Adenylyltransferase (Ec 2.7.7.3) | ATP + H+ + Pantetheine 4-phosphate => Dephospho-CoA + Diphosphate | cytosol | - | 334727.3.4229_15.peg | -
DPCOAK: Dephospho Coenzyme A Kinase | ATP + Dephospho-CoA => ADP + CoA + H+ | cytosol | 2.7.1.24 | 334727.3.206_12.peg | -
2DHPL: 2 dehydropantoate formaldehyde lyase 3 methyl 2 oxobutanoate forming | 2-Dehydropantoate <=> 3-methyl-2-oxobutanoate + formaldehyde | cytosol | - | UY9_RS16995 | -
MOHMT: 3-methyl-2-oxobutanoate hydroxymethyltransferase | 3-methyl-2-oxobutanoate + H2O + 5,10-Methylenetetrahydrofolate => 2-Dehydropantoate + 5,6,7,8-Tetrahydrofolate | cytosol | 2.1.2.11 | 334727.3.858.peg | -
DPR: 2-dehydropantoate 2-reductase | 2-Dehydropantoate + H+ + NADPH => NADP+ + (R)-Pantoate | cytosol | 1.1.1.169 | 334727.3.2308.peg or 334727.3.4219.peg or 334727.3.432.peg | -
PANTS: pantothenate synthase | beta-alanine + ATP + (R)-Pantoate => AMP + H+ + (R)-Pantothenate + Diphosphate | cytosol | 6.3.2.1 | 334727.3.859.peg | -
PNTK: Pantothenate Kinase | ATP + (R)-Pantothenate => D-4-Phosphopantothenate + ADP + H+ | cytosol | 2.7.1.33 | 334727.3.3662_9.peg or 334727.3.651_7.peg | -
PPNCL3: Phosphopantothenate-Cysteine Ligase | D-4-Phosphopantothenate + ATP + L-cysteine => N-((R)-4-Phosphopantothenoyl)-L-cysteine + AMP + H+ + Diphosphate | cytosol | 6.3.2.-, 6.3.2.5 | UY9_RS19800 | -
PPCDC: Phosphopantothenoylcysteine Decarboxylase | N-((R)-4-Phosphopantothenoyl)-L-cysteine + H+ => CO2 + Pantetheine 4-phosphate | cytosol | 4.1.1.36 | 334727.3.4158.peg | -
r0671: (R)-4-Phosphopantothenate:L-Cysteine Ligase Ec:6.3.2.5 | D-4-Phosphopantothenate + CTP + L-cysteine => N-((R)-4-Phosphopantothenoyl)-L-cysteine + CMP + H+ + Diphosphate | cytosol | 6.3.2.5 | 334727.3.4158.peg | -

Genes: UY9_RS16995, UY9_RS15580, 334727.3.206_12.peg, 334727.3.2308.peg, 334727.3.4219.peg, 334727.3.432.peg, 334727.3.858.peg, 334727.3.859.peg, 334727.3.3662_9.peg, 334727.3.651_7.peg, 334727.3.4158.peg, UY9_RS19800, 334727.3.4229_15.peg